# Purine metabolism - Pseudoalteromonas sp. NC201
KEGG pathway psen00230
Organism: Pseudoalteromonas sp. NC201 (Prokaryotes > Bacteria > other Gammaproteobacteria > Pseudoalteromonas)
Genes are placed on KEGG's reference pathway by orthology. The organism may not use every step.
Class: Metabolism > Nucleotide metabolism

De novo purine biosynthesis, PRPP + glutamine => IMP (module M00048, complete in this genome)
Step 1: 5-Phospho-alpha-D-ribose 1-diphosphate + L-Glutamine => 5-Phosphoribosylamine. 5-Phosphoribosylamine + Diphosphate + L-Glutamate <=> L-Glutamine + 5-Phospho-alpha-D-ribose 1-diphosphate + H2O (R01072, EC 2.4.2.14). Catalysed by amidophosphoribosyltransferase: purF (PNC201_05530).
Step 2: 5-Phosphoribosylamine => 5'-Phosphoribosylglycinamide. ATP + 5-Phosphoribosylamine + Glycine <=> ADP + Orthophosphate + 5'-Phosphoribosylglycinamide (R04144, EC 6.3.4.13). Catalysed by phosphoribosylamine---glycine ligase: purD (PNC201_15370).
Step 3: 5'-Phosphoribosylglycinamide => 5'-Phosphoribosyl-N-formylglycinamide. 10-Formyltetrahydrofolate + 5'-Phosphoribosylglycinamide <=> Tetrahydrofolate + 5'-Phosphoribosyl-N-formylglycinamide (R04325, EC 2.1.2.2). Catalysed by phosphoribosylglycinamide formyltransferase 1: purN (PNC201_10305). Alternatively: Formate + ATP + 5'-Phosphoribosylglycinamide <=> ADP + Orthophosphate + 5'-Phosphoribosyl-N-formylglycinamide (R06974, EC 6.3.1.21). Catalysed by phosphoribosylglycinamide formyltransferase 2: purT (PNC201_16790).
Step 4: 5'-Phosphoribosyl-N-formylglycinamide => 2-(Formamido)-N1-(5'-phosphoribosyl)acetamidine. ATP + 5'-Phosphoribosyl-N-formylglycinamide + L-Glutamine + H2O <=> ADP + Orthophosphate + 2-(Formamido)-N1-(5'-phosphoribosyl)acetamidine + L-Glutamate (R04463, EC 6.3.5.3). Catalysed by phosphoribosylformylglycinamidine synthase: purL (PNC201_14545).
Step 5: 2-(Formamido)-N1-(5'-phosphoribosyl)acetamidine => Aminoimidazole ribotide. ATP + 2-(Formamido)-N1-(5'-phosphoribosyl)acetamidine <=> ADP + Orthophosphate + Aminoimidazole ribotide (R04208, EC 6.3.3.1). Catalysed by phosphoribosylformylglycinamidine cyclo-ligase: purM (PNC201_10300).
Step 6: Aminoimidazole ribotide => 5-Carboxyamino-1-(5-phospho-D-ribosyl)imidazole. ATP + Aminoimidazole ribotide + HCO3- <=> ADP + Orthophosphate + 5-Carboxyamino-1-(5-phospho-D-ribosyl)imidazole (R07404, EC 6.3.4.18). Catalysed by 5-(carboxyamino)imidazole ribonucleotide synthase: purK (PNC201_08675).
Step 7: 5-Carboxyamino-1-(5-phospho-D-ribosyl)imidazole <=> 1-(5-Phospho-D-ribosyl)-5-amino-4-imidazolecarboxylate (R07405, EC 5.4.99.18). Catalysed by 5-(carboxyamino)imidazole ribonucleotide mutase: purE (PNC201_08680).
Step 8: 1-(5-Phospho-D-ribosyl)-5-amino-4-imidazolecarboxylate <=> 1-(5'-Phosphoribosyl)-5-amino-4-(N-succinocarboxamide)-imidazole. ATP + 1-(5-Phospho-D-ribosyl)-5-amino-4-imidazolecarboxylate + L-Aspartate <=> ADP + Orthophosphate + 1-(5'-Phosphoribosyl)-5-amino-4-(N-succinocarboxamide)-imidazole (R04591, EC 6.3.2.6). Catalysed by phosphoribosylaminoimidazole-succinocarboxamide synthase: purC (PNC201_02280).
Step 9: 1-(5'-Phosphoribosyl)-5-amino-4-(N-succinocarboxamide)-imidazole <=> 1-(5'-Phosphoribosyl)-5-amino-4-imidazolecarboxamide. 1-(5'-Phosphoribosyl)-5-amino-4-(N-succinocarboxamide)-imidazole <=> Fumarate + 1-(5'-Phosphoribosyl)-5-amino-4-imidazolecarboxamide (R04559, EC 4.3.2.2). Catalysed by adenylosuccinate lyase: purB (PNC201_09480).
Step 10: 1-(5'-Phosphoribosyl)-5-amino-4-imidazolecarboxamide => 1-(5'-Phosphoribosyl)-5-formamido-4-imidazolecarboxamide. 10-Formyltetrahydrofolate + 1-(5'-Phosphoribosyl)-5-amino-4-imidazolecarboxamide <=> Tetrahydrofolate + 1-(5'-Phosphoribosyl)-5-formamido-4-imidazolecarboxamide (R04560, EC 2.1.2.3). Catalysed by phosphoribosylaminoimidazolecarboxamide formyltransferase / IMP cyclohydrolase: purH (PNC201_15360).
Step 11: 1-(5'-Phosphoribosyl)-5-formamido-4-imidazolecarboxamide <=> IMP. IMP + H2O <=> 1-(5'-Phosphoribosyl)-5-formamido-4-imidazolecarboxamide (R01127, EC 3.5.4.10). Catalysed by phosphoribosylaminoimidazolecarboxamide formyltransferase / IMP cyclohydrolase: purH.

Guanine ribonucleotide biosynthesis, IMP => GDP,GTP (module M00050, complete in this genome)
Step 1: IMP => Xanthosine 5'-phosphate. IMP + NAD+ + H2O <=> Xanthosine 5'-phosphate + NADH + H+ (R01130, EC 1.1.1.205). Catalysed by IMP dehydrogenase: guaB (PNC201_14375).
Step 2: Xanthosine 5'-phosphate => GMP. ATP + Xanthosine 5'-phosphate + Ammonia <=> AMP + Diphosphate + GMP (R01230, EC 6.3.5.2). Catalysed by GMP synthase (glutamine-hydrolysing): guaA (PNC201_14370), PNC201_21365. Alternatively: ATP + Xanthosine 5'-phosphate + L-Glutamine + H2O <=> AMP + Diphosphate + GMP + L-Glutamate (R01231, EC 6.3.5.2). Catalysed by GMP synthase (glutamine-hydrolysing): guaA, PNC201_21365.
Step 3: GMP <=> GDP. ATP + GMP <=> ADP + GDP (R00332, EC 2.7.4.8). Catalysed by guanylate kinase: gmk (PNC201_02210).
Step 4: GDP <=> GTP. ATP + GDP <=> ADP + GTP (R00330, EC 2.7.4.6). Catalysed by nucleoside-diphosphate kinase: ndk (PNC201_03085).

Adenine ribonucleotide biosynthesis, IMP => ADP,ATP (module M00049, complete in this genome)
Step 1: IMP => N6-(1,2-Dicarboxyethyl)-AMP. GTP + IMP + L-Aspartate <=> GDP + Orthophosphate + N6-(1,2-Dicarboxyethyl)-AMP (R01135, EC 6.3.4.4). Catalysed by adenylosuccinate synthase: purA (PNC201_15250).
Step 2: N6-(1,2-Dicarboxyethyl)-AMP => AMP. N6-(1,2-Dicarboxyethyl)-AMP <=> Fumarate + AMP (R01083, EC 4.3.2.2). Catalysed by adenylosuccinate lyase: purB.
Step 3: AMP <=> ADP. ATP + AMP <=> 2 ADP (R00127, EC 2.7.4.3). Catalysed by adenylate kinase: adk (PNC201_07070).
Step 4: ADP <=> ATP. ATP + NDP <=> ADP + Nucleoside triphosphate (R00331, EC 2.7.4.6). Catalysed by nucleoside-diphosphate kinase: ndk.

Deoxyribonucleotide biosynthesis, ADP/GDP/CDP/UDP => dATP/dGTP/dCTP/dUTP (module M00053, complete in this genome)
Step 1: ADP => dADP. dADP + Thioredoxin disulfide + H2O <=> Thioredoxin + ADP (R02017, EC 1.17.4.1). Catalysed by ribonucleoside-diphosphate reductase alpha chain: nrdA (PNC201_09090); ribonucleoside-diphosphate reductase beta chain: nrdB (PNC201_09095).
Step 2: dADP <=> dATP. ATP + dADP <=> ADP + dATP (R01137, EC 2.7.4.6). Catalysed by nucleoside-diphosphate kinase: ndk.
Step 3: New starting compound: GDP => dGDP. dGDP + Thioredoxin disulfide + H2O <=> GDP + Thioredoxin (R02019, EC 1.17.4.1). Catalysed by ribonucleoside-diphosphate reductase alpha chain: nrdA; ribonucleoside-diphosphate reductase beta chain: nrdB.
Step 4: dGDP <=> dGTP. ATP + dGDP <=> ADP + dGTP (R01857, EC 2.7.4.6). Catalysed by nucleoside-diphosphate kinase: ndk.
Step 5: New starting compound: CDP => dCDP. dCDP + Thioredoxin disulfide + H2O <=> Thioredoxin + CDP (R02024, EC 1.17.4.1). Catalysed by ribonucleoside-diphosphate reductase alpha chain: nrdA; ribonucleoside-diphosphate reductase beta chain: nrdB.
Step 6: dCDP => dCTP. ATP + dCDP <=> ADP + dCTP (R02326, EC 2.7.4.6). Catalysed by nucleoside-diphosphate kinase: ndk.
Step 7: New starting compound: UDP => dUDP. dUDP + Thioredoxin disulfide + H2O <=> Thioredoxin + UDP (R02018, EC 1.17.4.1). Catalysed by ribonucleoside-diphosphate reductase alpha chain: nrdA; ribonucleoside-diphosphate reductase beta chain: nrdB.
Step 8: dUDP => dUTP. ATP + dUDP <=> ADP + dUTP (R02331, EC 2.7.4.6). Catalysed by nucleoside-diphosphate kinase: ndk.

Adenine ribonucleotide degradation, AMP => Urate (module M00958, partly present)
Step 1: AMP => IMP. Reaction R00181. No gene is listed for this step.
Step 2: IMP => Inosine. IMP + H2O <=> Inosine + Orthophosphate (R01126, EC 3.1.3.5, 3.1.3.-). Catalysed by 5'-nucleotidase: PNC201_04310; 5'/3'-nucleotidase: surE (PNC201_03280); 5'-nucleotidase / UDP-sugar diphosphatase: yfkN (PNC201_18665); GMP/IMP 5'-nucleotidase: yrfG (PNC201_00885).
Step 3: From the substrate of step 1: AMP => Adenosine. AMP + H2O <=> Adenosine + Orthophosphate (R00183, EC 3.1.3.5). Catalysed by 5'-nucleotidase: PNC201_04310; 5'/3'-nucleotidase: surE; 5'-nucleotidase / UDP-sugar diphosphatase: yfkN.
Step 4: Adenosine => Inosine. Adenosine + H2O <=> Inosine + Ammonia (R01560, EC 3.5.4.4). Catalysed by adenosine deaminase: add2 (PNC201_00450); purine-nucleoside/S-methyl-5'-thioadenosine phosphorylase / adenosine deaminase: yfiH (PNC201_11875).
Step 5: Inosine <=> Hypoxanthine. Inosine + Orthophosphate <=> Hypoxanthine + alpha-D-Ribose 1-phosphate (R01863, EC 2.4.2.1). Catalysed by purine-nucleoside phosphorylase: deoD (PNC201_21535); purine-nucleoside/S-methyl-5'-thioadenosine phosphorylase / adenosine deaminase: yfiH.
Step 6: Hypoxanthine => Xanthine. Reaction R01768 or R01769. No gene is listed for this step.
Step 7: Xanthine => Urate. Reaction R02103 or R02107. No gene is listed for this step.

Guanine ribonucleotide degradation, GMP => Urate (module M00959, partly present)
Step 1: GMP => Guanosine. GMP + H2O <=> Guanosine + Orthophosphate (R01227, EC 3.1.3.5, 3.1.3.-). Catalysed by 5'-nucleotidase: PNC201_04310; 5'/3'-nucleotidase: surE; 5'-nucleotidase / UDP-sugar diphosphatase: yfkN; GMP/IMP 5'-nucleotidase: yrfG.
Step 2: Guanosine <=> Guanine. Guanosine + Orthophosphate <=> Guanine + alpha-D-Ribose 1-phosphate (R02147, EC 2.4.2.1). Catalysed by purine-nucleoside phosphorylase: deoD; purine-nucleoside/S-methyl-5'-thioadenosine phosphorylase / adenosine deaminase: yfiH.
Step 3: Guanine => Xanthine. Reaction R01676. No gene is listed for this step.
Step 4: Xanthine => Urate. Reaction R02103 or R02107. No gene is listed for this step.

Further reactions
- D-Ribose 5-phosphate => 5-Phospho-alpha-D-ribose 1-diphosphate. ATP + D-Ribose 5-phosphate <=> AMP + 5-Phospho-alpha-D-ribose 1-diphosphate (R01049, EC 2.7.6.1). Catalysed by ribose-phosphate pyrophosphokinase: prs (PNC201_04115).
- 1-(5'-Phosphoribosyl)-5-amino-4-imidazolecarboxamide <=> 5-Amino-4-imidazolecarboxyamide. 1-(5'-Phosphoribosyl)-5-amino-4-imidazolecarboxamide + Diphosphate <=> 5-Amino-4-imidazolecarboxyamide + 5-Phospho-alpha-D-ribose 1-diphosphate (R04378, EC 2.4.2.7). Catalysed by adenine phosphoribosyltransferase: apt (PNC201_06255).
- AMP => Adenine. AMP + H2O <=> Adenine + D-Ribose 5-phosphate (R00182, EC 3.2.2.4). Catalysed by pyrimidine/purine-5'-nucleotide nucleosidase: ygdH (PNC201_19375).
- Adenine <=> Deoxyadenosine. Deoxyadenosine + Orthophosphate <=> Adenine + 2-Deoxy-D-ribose 1-phosphate (R02557, EC 2.4.2.1). Catalysed by purine-nucleoside phosphorylase: deoD.
- dAMP <=> dADP. ATP + dAMP <=> ADP + dADP (R01547, EC 2.7.4.3). Catalysed by adenylate kinase: adk.
- dAMP <=> Deoxyadenosine. dAMP + H2O <=> Deoxyadenosine + Orthophosphate (R02088, EC 3.1.3.5). Catalysed by 5'-nucleotidase: PNC201_04310; 5'/3'-nucleotidase: surE; 5'-nucleotidase / UDP-sugar diphosphatase: yfkN.
- Deoxyadenosine => Deoxyinosine. Deoxyadenosine + H2O <=> Deoxyinosine + Ammonia (R02556, EC 3.5.4.4). Catalysed by adenosine deaminase: add2.
- Deoxyinosine <=> Hypoxanthine. Deoxyinosine + Orthophosphate <=> Hypoxanthine + 2-Deoxy-D-ribose 1-phosphate (R02748, EC 2.4.2.1). Catalysed by purine-nucleoside phosphorylase: deoD.
- AMP <=> Adenine. AMP + Diphosphate <=> Adenine + 5-Phospho-alpha-D-ribose 1-diphosphate (R00190, EC 2.4.2.7). Catalysed by adenine phosphoribosyltransferase: apt.
- Inosine <=> IMP. ATP + Inosine <=> ADP + IMP (R01131, EC 2.7.1.73). Catalysed by inosine kinase: gsk (PNC201_14565).
- Adenosine <=> Adenine. Adenosine + Orthophosphate <=> Adenine + alpha-D-Ribose 1-phosphate (R01561, EC 2.4.2.1). Catalysed by purine-nucleoside phosphorylase: deoD; purine-nucleoside/S-methyl-5'-thioadenosine phosphorylase / adenosine deaminase: yfiH.
- Xanthosine 5'-phosphate => Xanthosine. Xanthosine 5'-phosphate + H2O <=> Xanthosine + Orthophosphate (R02719, EC 3.1.3.5). Catalysed by 5'-nucleotidase: PNC201_04310; 5'/3'-nucleotidase: surE; 5'-nucleotidase / UDP-sugar diphosphatase: yfkN.
- Xanthosine <=> Xanthine. Xanthosine + Orthophosphate <=> Xanthine + alpha-D-Ribose 1-phosphate (R02297, EC 2.4.2.1). Catalysed by purine-nucleoside phosphorylase: deoD.
- P1,P4-Bis(5'-adenosyl)tetraphosphate => ADP. P1,P4-Bis(5'-adenosyl)tetraphosphate + H2O <=> 2 ADP (R00125, EC 3.6.1.41). Catalysed by bis(5'-nucleosyl)-tetraphosphatase (symmetrical): apaH (PNC201_14135).
- ATP => AMP. ATP + H2O <=> AMP + Diphosphate (R00087, EC 3.6.1.9). Catalysed by nucleoside triphosphate diphosphatase: mazG (PNC201_05555).
- 3',5'-Cyclic AMP => AMP. 3',5'-Cyclic AMP + H2O <=> AMP (R00191, EC 3.1.4.53). Catalysed by 3',5'-cyclic-AMP phosphodiesterase: cpdA (PNC201_03485).
- GMP <=> Guanosine. ATP + Guanosine <=> ADP + GMP (R01228, EC 2.7.1.73). Catalysed by inosine kinase: gsk.
- dGTP => dGMP. dGTP + H2O <=> dGMP + Diphosphate (R01855, EC 3.6.1.-). Catalysed by XTP/dITP diphosphohydrolase: rdgB (PNC201_03385).
- dGMP <=> Deoxyguanosine. dGMP + H2O <=> Deoxyguanosine + Orthophosphate (R01968, EC 3.1.3.5). Catalysed by 5'-nucleotidase: PNC201_04310; 5'/3'-nucleotidase: surE; 5'-nucleotidase / UDP-sugar diphosphatase: yfkN.
- dGMP <=> dGDP. ATP + dGMP <=> ADP + dGDP (R02090, EC 2.7.4.8). Catalysed by guanylate kinase: gmk.
- N6-Succino-2-amino-2'-deoxyadenylate => dZMP. N6-Succino-2-amino-2'-deoxyadenylate <=> dZMP + Fumarate (R12851, EC 4.3.2.2). Catalysed by adenylosuccinate lyase: purB.
- dZMP => dZDP. dZMP + ATP <=> dZDP + ADP (R12852, EC 2.7.4.8). Catalysed by guanylate kinase: gmk.
- dZDP => dZTP. dZDP + ATP <=> dZTP + ADP (R12853, EC 2.7.4.6). Catalysed by nucleoside-diphosphate kinase: ndk.
- Deoxyguanosine <=> Guanine. Deoxyguanosine + Orthophosphate <=> Guanine + 2-Deoxy-D-ribose 1-phosphate (R01969, EC 2.4.2.1). Catalysed by purine-nucleoside phosphorylase: deoD.
- dGTP => Deoxyguanosine. dGTP + H2O <=> Deoxyguanosine + Triphosphate (R01856, EC 3.1.5.1). Catalysed by dGTPase: dgt2 (PNC201_22495), dgt1 (PNC201_10150).
- GTP => GMP. GTP + H2O <=> GMP + Diphosphate (R00426, EC 3.6.1.9). Catalysed by nucleoside triphosphate diphosphatase: mazG.
- GTP => Guanosine 3'-diphosphate 5'-triphosphate. ATP + GTP <=> AMP + Guanosine 3'-diphosphate 5'-triphosphate (R00429, EC 2.7.6.5). Catalysed by GTP pyrophosphokinase: relA (PNC201_05550); GTP diphosphokinase / guanosine-3',5'-bis(diphosphate) 3'-diphosphatase: spoT (PNC201_02220).
- Guanosine 3'-diphosphate 5'-triphosphate <=> Guanosine 3',5'-bis(diphosphate). Guanosine 3'-diphosphate 5'-triphosphate + H2O <=> Guanosine 3',5'-bis(diphosphate) + Orthophosphate (R03409, EC 3.6.1.11, 3.6.1.40). Catalysed by exopolyphosphatase / guanosine-5'-triphosphate,3'-diphosphate pyrophosphatase: gppA (PNC201_00520), ppx (PNC201_15550).
- Guanosine 3',5'-bis(diphosphate) <=> GDP. Guanosine 3',5'-bis(diphosphate) + H2O <=> GDP + Diphosphate (R00336, EC 3.1.7.2). Catalysed by GTP diphosphokinase / guanosine-3',5'-bis(diphosphate) 3'-diphosphatase: spoT.
- ITP => IDP. ITP + H2O <=> IDP + Orthophosphate (R00719, EC 3.6.1.73). Catalysed by inosine/xanthosine triphosphatase: PNC201_02450.
- IDP <=> ITP. ATP + IDP <=> ADP + ITP (R00722, EC 2.7.4.6). Catalysed by nucleoside-diphosphate kinase: ndk.
- ITP => IMP. ITP + H2O <=> IMP + Diphosphate (R00720, EC 3.6.1.66). Catalysed by XTP/dITP diphosphohydrolase: rdgB; nucleoside triphosphate diphosphatase: mazG.
- ADP-ribose => D-Ribose 5-phosphate. ADP-ribose + H2O <=> AMP + D-Ribose 5-phosphate (R01054, EC 3.6.1.13, 3.6.1.-). Catalysed by ADP-ribose diphosphatase: nudF (PNC201_03475); ADP compounds hydrolase: nudE (PNC201_00890).
- alpha-D-Ribose 1-phosphate <=> D-Ribose 5-phosphate (R01057, EC 5.4.2.2, 5.4.2.7). Catalysed by phosphoglucomutase: pgm (PNC201_08380); phosphopentomutase: deoB (PNC201_21530).
- XTP => Xanthosine 5'-phosphate. XTP + H2O <=> Xanthosine 5'-phosphate + Diphosphate (R02720, EC 3.6.1.66). Catalysed by XTP/dITP diphosphohydrolase: rdgB.
- dIDP <=> dITP. ATP + dIDP <=> ADP + dITP (R03530, EC 2.7.4.6). Catalysed by nucleoside-diphosphate kinase: ndk.
- dITP => 2'-Deoxyinosine 5'-phosphate. dITP + H2O <=> 2'-Deoxyinosine 5'-phosphate + Diphosphate (R03531, EC 3.6.1.66). Catalysed by XTP/dITP diphosphohydrolase: rdgB.
- 2',3'-Cyclic AMP => 3'-AMP. 2',3'-Cyclic AMP + H2O <=> 3'-AMP (R03537, EC 3.1.4.16). Catalysed by 2',3'-cyclic-nucleotide 2'-phosphodiesterase / 3'-nucleotidase: cpdB (PNC201_08875).
- 3'-AMP => Adenosine. 3'-AMP + H2O <=> Adenosine + Orthophosphate (R01562, EC 3.1.3.6). Catalysed by 2',3'-cyclic-nucleotide 2'-phosphodiesterase / 3'-nucleotidase: cpdB; 5'/3'-nucleotidase: surE.
- 2',3'-Cyclic GMP => Guanosine 3'-phosphate. 2',3'-Cyclic GMP + H2O <=> Guanosine 3'-phosphate (R05135, EC 3.1.4.16). Catalysed by 2',3'-cyclic-nucleotide 2'-phosphodiesterase / 3'-nucleotidase: cpdB.
- Guanosine 3'-phosphate => Guanosine. Guanosine 3'-phosphate + H2O <=> Guanosine + Orthophosphate (R02148, EC 3.1.3.6). Catalysed by 2',3'-cyclic-nucleotide 2'-phosphodiesterase / 3'-nucleotidase: cpdB; 5'/3'-nucleotidase: surE.
- Sulfate => Adenylyl sulfate. ATP + Sulfate <=> Diphosphate + Adenylyl sulfate (R00529, EC 2.7.7.4). Catalysed by sulfate adenylyltransferase subunit 1: cysN (PNC201_01480); sulfate adenylyltransferase subunit 2: cysD (PNC201_01485).
- Adenylyl sulfate => 3'-Phosphoadenylyl sulfate. ATP + Adenylyl sulfate <=> ADP + 3'-Phosphoadenylyl sulfate (R00509, EC 2.7.1.25). Catalysed by adenylylsulfate kinase: cysC (PNC201_01470).

Modules complete in this genome
- De novo purine biosynthesis, PRPP + glutamine => IMP (M00048)
- Adenine ribonucleotide biosynthesis, IMP => ADP,ATP (M00049)
- Guanine ribonucleotide biosynthesis, IMP => GDP,GTP (M00050)
- Deoxyribonucleotide biosynthesis, ADP/GDP/CDP/UDP => dATP/dGTP/dCTP/dUTP (M00053)
- PRPP biosynthesis, ribose-5P => PRPP (M00005)
